SRR9220793.asm1 (Gibbons-Lab/2021_microbiome_course_data): Energy Production and Conversion
Organism: an organism or community that the file does not name
11 reactions and 9 genes.
The model file names no subsystems; reactions are grouped by the subsystem or pathway that their identifiers have in BiGG, VMH, KEGG or MetaCyc, so a group may be only a fragment of its pathway.

reaction | equation | compartment | EC | gene rule | PMID
6PHBG2: Salicin 6-phosphate glucohydrolase | H2O + Salicin 6-phosphate <-> 2-(Hydroxymethyl)phenol + Beta D glucose 6 phosphate | cytosol | - | k141_87_24 | -
ACYP_3: Acylphosphatase (2) | Acetyl phosphate + H2O -> Acetate + H+ + Phosphate | cytosol | - | k141_206_158 | -
ACS_1: Acetyl-CoA synthetase | Acetate + ATP + Coenzyme A -> Acetyl-CoA + AMP + Diphosphate | cytosol | - | k141_46_135 | -
ICITRED: Isocitrate:NADP+ oxidoreductase (decarboxylating) | Isocitrate + Nicotinamide adenine dinucleotide phosphate <-> H+ + Nicotinamide adenine dinucleotide phosphate - reduced + Oxalosuccinate | cytosol | - | k141_206_5 | -
OSUCCL: Oxalosuccinate carboxy-lyase (2-oxoglutarate-forming) | H+ + Oxalosuccinate -> 2-Oxoglutarate + CO2 | cytosol | - | k141_206_5 | -
L_LACD3_1: Lactate-quinone oxidoreductase | L-Lactate + Menaquinone 7 -> Menaquinol 7 + Pyruvate | cytosol | - | k141_106_20 | -
POX3: Pyruvate:menaquinone oxidoreductase | H2O + Menaquinone 7 + Pyruvate -> Acetate + CO2 + Menaquinol 7 | cytosol | - | k141_251_128 | -
MDH3_1: Malate dehydrogenase (menaquinone 7 as acceptor) | L-Malate + Menaquinone 7 -> Menaquinol 7 + Oxaloacetate | cytosol | - | k141_106_20 | -
PFK_4: Phosphofructokinase (s7p) | ATP + Sedoheptulose 7-phosphate -> ADP + Sedoheptulose 1,7-bisphosphate + H+ | cytosol | - | k141_7_18 | -
GAPD_1: Glyceraldehyde-3-phosphate dehydrogenase | Glyceraldehyde 3-phosphate + Nicotinamide adenine dinucleotide + Phosphate -> 3-Phospho-D-glyceroyl phosphate + Nicotinamide adenine dinucleotide - reduced + H+ | cytosol | - | k141_3_10 | -
GAPDy: Glyceraldehyde-3-phosphate dehydrogenase (NADP) | 3-Phospho-D-glyceroyl phosphate + Nicotinamide adenine dinucleotide phosphate - reduced + H+ -> Glyceraldehyde 3-phosphate + Nicotinamide adenine dinucleotide phosphate + Phosphate | cytosol | - | k141_188_5 | -